One subsystem of iSynCJ816 (hongzhonglu/AlphaGEM), a genome-scale metabolic model of an organism or community that the file does not name: 3 reactions and 4 genes.
The model file names no subsystems; reactions are grouped by the subsystem or pathway that their identifiers have in BiGG, VMH, KEGG or MetaCyc, so a group may be only a fragment of its pathway.

- Octanoate (protein bound) + 2 S-Adenosyl-L-methionine + 2 L-Cysteine + 2 Reduced ferredoxin → 2 L-Alanine + 2 5'-Deoxyadenosine + 2 Oxidized ferredoxin + Lipoate (protein bound) + 2 L-Methionine in the cytosol. Lipoate synthase, encoded by SYNPCC7942_RS11955 and SYNPCC7942_RS09790 and SYNPCC7942_RS02300.
- Lipoate + ATP + H+ → Lipoyl-adenylate + Diphosphate in the cytosol. Lipoate-ATP adenylate transferase, encoded by SYNPCC7942_RS07220.
- Lipoyl-adenylate → AMP C10H12N5O7P + Lipoate (protein bound) in the cytosol. Lipoyl-adenylate protein ligase, encoded by SYNPCC7942_RS07220.

Subsystem: Cofactor biosynthesis: Lipoate biosynthesis